Pathway: Biosynthesis of cofactors - Pseudomonas ogarae SWRI108 (part 2 of 2)
KEGG pathway pza01240
Organism: Pseudomonas ogarae SWRI108 (Prokaryotes > Bacteria > other Gammaproteobacteria > Pseudomonas)
Genes are placed on KEGG's reference pathway by orthology. The organism may not use every step.

## Molybdenum cofactor biosynthesis, GTP => molybdenum cofactor (module M00880, complete in this genome)
Step 5: Adenylated molybdopterin => Molybdoenzyme molybdenum cofactor. Adenylated molybdopterin + Molybdate <=> Molybdoenzyme molybdenum cofactor + AMP + H2O (R09735, EC 2.10.1.1). Catalysed by molybdopterin molybdotransferase: HU749_009860, HU749_017020.

## Adenine ribonucleotide biosynthesis, IMP => ADP,ATP (module M00049, complete in this genome)
Step 1: IMP => N6-(1,2-Dicarboxyethyl)-AMP. GTP + IMP + L-Aspartate <=> GDP + Orthophosphate + N6-(1,2-Dicarboxyethyl)-AMP (R01135, EC 6.3.4.4). Catalysed by adenylosuccinate synthase: HU749_003780.
Step 2: N6-(1,2-Dicarboxyethyl)-AMP => AMP. N6-(1,2-Dicarboxyethyl)-AMP <=> Fumarate + AMP (R01083, EC 4.3.2.2). Catalysed by adenylosuccinate lyase: purB (HU749_018990).
Step 3: AMP => ADP. ATP + AMP <=> 2 ADP (R00127, EC 2.7.4.3). Catalysed by adenylate kinase: adk (HU749_006410).
Step 4: ADP => ATP. ATP + NDP <=> ADP + Nucleoside triphosphate (R00331, EC 2.7.4.6). Catalysed by nucleoside-diphosphate kinase: ndk.

## Lipoic acid biosynthesis, plants and bacteria, octanoyl-ACP => dihydrolipoyl-E2/H (module M00881, complete in this genome)
Step 1: Octanoyl-[acp] => [Lipoyl-carrier protein E2]-N6-octanoyl-L-lysine. Octanoyl-[acp] + Lipoyl-carrier protein E2 <=> [Lipoyl-carrier protein E2]-N6-octanoyl-L-lysine + Acyl-carrier protein (R12427, EC 2.3.1.181). Catalysed by lipoyl(octanoyl) transferase: lipB (HU749_026165).
Step 2: [Lipoyl-carrier protein E2]-N6-octanoyl-L-lysine => Enzyme N6-(dihydrolipoyl)lysine. [Lipoyl-carrier protein E2]-N6-octanoyl-L-lysine + [Fe-S] cluster scaffold protein carrying a [4Fe-4S]2+ cluster + 2 S-Adenosyl-L-methionine + 2 Reduced [2Fe-2S] ferredoxin + 8 H+ <=> Enzyme N6-(dihydrolipoyl)lysine + [Fe-S] cluster scaffold protein + 2 Hydrogen sulfide + 4 Fe2+ + 2 L-Methionine + 2 5'-Deoxyadenosine + 2 Oxidized [2Fe-2S] ferredoxin (R12423, EC 2.8.1.8). Catalysed by lipoyl synthase: lipA (HU749_026160).
Step 3: From the substrate of step 1: Octanoyl-[acp] => [Glycine cleavage system H]-N6-octanoyl-L-lysine. Octanoyl-[acp] + Glycine cleavage system H <=> [Glycine cleavage system H]-N6-octanoyl-L-lysine + Acyl-carrier protein (R12428, EC 2.3.1.181). Catalysed by lipoyl(octanoyl) transferase: lipB.
Step 4: [Glycine cleavage system H]-N6-octanoyl-L-lysine => Dihydrolipoylprotein. [Glycine cleavage system H]-N6-octanoyl-L-lysine + [Fe-S] cluster scaffold protein carrying a [4Fe-4S]2+ cluster + 2 S-Adenosyl-L-methionine + 2 Reduced [2Fe-2S] ferredoxin + 8 H+ <=> Dihydrolipoylprotein + [Fe-S] cluster scaffold protein + 2 Hydrogen sulfide + 4 Fe2+ + 2 L-Methionine + 2 5'-Deoxyadenosine + 2 Oxidized [2Fe-2S] ferredoxin (R12424, EC 2.8.1.8). Catalysed by lipoyl synthase: lipA.

## Glutathione biosynthesis, glutamate => glutathione (module M00118, complete in this genome)
Step 1: L-Glutamate => gamma-L-Glutamyl-L-cysteine. ATP + L-Glutamate + L-Cysteine <=> ADP + Orthophosphate + gamma-L-Glutamyl-L-cysteine (R00894, EC 6.3.2.2). Catalysed by glutamate---cysteine ligase: gshA (HU749_002335).
Step 2: gamma-L-Glutamyl-L-cysteine => Glutathione. ATP + gamma-L-Glutamyl-L-cysteine + Glycine <=> ADP + Orthophosphate + Glutathione (R00497, EC 6.3.2.3). Catalysed by glutathione synthase: gshB (HU749_028075).

## Cobalamin biosynthesis, anaerobic, uroporphyrinogen III => sirohydrochlorin => cobyrinate a,c-diamide (module M00924, partly present)
Step 1: Uroporphyrinogen III => Precorrin 2. 2 S-Adenosyl-L-methionine + Uroporphyrinogen III <=> 2 S-Adenosyl-L-homocysteine + Precorrin 2 (R03194, EC 2.1.1.107). Catalysed by uroporphyrin-III C-methyltransferase / precorrin-2 dehydrogenase / sirohydrochlorin ferrochelatase: cysG (HU749_018895); uroporphyrin-III C-methyltransferase: cobA (HU749_010050), cobA (HU749_017140); uroporphyrin-III C-methyltransferase: HU749_028980.
Step 2: Precorrin 2 => Sirohydrochlorin. Precorrin 2 + NAD+ <=> Sirohydrochlorin + NADH + H+ (R03947, EC 1.3.1.76). Catalysed by uroporphyrin-III C-methyltransferase / precorrin-2 dehydrogenase / sirohydrochlorin ferrochelatase: cysG.
Step 3: Sirohydrochlorin => Cobalt-sirohydrochlorin. Reaction R05807. No gene is listed for this step.
Step 4: Cobalt-sirohydrochlorin => Cobalt-factor III. Cobalt-sirohydrochlorin + S-Adenosyl-L-methionine <=> Cobalt-factor III + S-Adenosyl-L-homocysteine (R05808, EC 2.1.1.151). Catalysed by precorrin-2/cobalt-factor-2 C20-methyltransferase: HU749_004165.
Step 5: Cobalt-factor III => Cobalt-precorrin 4. S-Adenosyl-L-methionine + Cobalt-factor III + Reduced acceptor <=> S-Adenosyl-L-homocysteine + Cobalt-precorrin 4 + Acceptor (R11580, EC 2.1.1.272). Catalysed by cobalt-precorrin 5A hydrolase / cobalt-factor III methyltransferase / precorrin-3B C17-methyltransferase: cobJ (HU749_004170).
Step 6: Cobalt-precorrin 4 => Cobalt-precorrin 5A. Cobalt-precorrin 4 + S-Adenosyl-L-methionine <=> Cobalt-precorrin 5A + S-Adenosyl-L-homocysteine (R05810, EC 2.1.1.271). Catalysed by precorrin-4/cobalt-precorrin-4 C11-methyltransferase: cobM (HU749_011540).
Step 7: Cobalt-precorrin 5A => Cobalt-precorrin 5B. Cobalt-precorrin 5A + H2O <=> Cobalt-precorrin 5B + Acetaldehyde (R07772, EC 3.7.1.12). Catalysed by cobalt-precorrin 5A hydrolase: HU749_011545; cobalt-precorrin 5A hydrolase / cobalt-factor III methyltransferase / precorrin-3B C17-methyltransferase: cobJ.
Step 8: Cobalt-precorrin 5B => Cobalt-precorrin 6. Cobalt-precorrin 5B + S-Adenosyl-L-methionine <=> Cobalt-precorrin 6 + S-Adenosyl-L-homocysteine (R07773, EC 2.1.1.195). Catalysed by cobalt-precorrin-5B (C1)-methyltransferase: HU749_004145.
Step 9: Cobalt-precorrin 6 => Cobalt-dihydro-precorrin 6. Cobalt-precorrin 6 + NADH + H+ <=> Cobalt-dihydro-precorrin 6 + NAD+ (R05812, EC 1.3.1.106). Catalysed by precorrin-6A/cobalt-precorrin-6A reductase: HU749_004140.
Step 10: Cobalt-dihydro-precorrin 6 => Cobalt-precorrin 7. Cobalt-dihydro-precorrin 6 + S-Adenosyl-L-methionine <=> Cobalt-precorrin 7 + S-Adenosyl-L-homocysteine + CO2 (R07774, EC 2.1.1.196). Catalysed by precorrin-6B C5,15-methyltransferase / cobalt-precorrin-6B C5,C15-methyltransferase: cbiE (HU749_004150).
Step 11: Cobalt-precorrin 7 => Cobalt-precorrin 8. Cobalt-precorrin 7 + S-Adenosyl-L-methionine <=> Cobalt-precorrin 8 + S-Adenosyl-L-homocysteine (R07775, EC 2.1.1.289). Catalysed by precorrin-6B C5,15-methyltransferase / cobalt-precorrin-6B C5,C15-methyltransferase: cbiE.
Step 12: Cobalt-precorrin 8 <=> Cobyrinate (R05814, EC 5.4.99.60). Catalysed by precorrin-8X/cobalt-precorrin-8 methylmutase: HU749_004160.
Step 13: Cobyrinate => Cob(II)yrinate a,c diamide. Cobyrinate + 2 L-Glutamine + 2 ATP + 2 H2O <=> Cob(II)yrinate a,c diamide + 2 L-Glutamate + 2 ADP + 2 Orthophosphate (R05815, EC 6.3.5.11). Catalysed by cobyrinic acid a,c-diamide synthase: HU749_022440.

## Cobalamin biosynthesis, aerobic, uroporphyrinogen III => precorrin 2 => cobyrinate a,c-diamide (module M00925, partly present)
Step 1: Uroporphyrinogen III => Precorrin 2. Reaction R03194 (cysG, cobA, HU749_028980), as in step 1 of module M00924.
Step 2: Precorrin 2 => Precorrin 3A. S-Adenosyl-L-methionine + Precorrin 2 <=> S-Adenosyl-L-homocysteine + Precorrin 3A + H+ (R03948, EC 2.1.1.130). Catalysed by precorrin-2/cobalt-factor-2 C20-methyltransferase: HU749_004165.
Step 3: Precorrin 3A => Precorrin 3B. Precorrin 3A + Oxygen + NADH + H+ <=> Precorrin 3B + NAD+ + H2O (R05217, EC 1.14.13.83). Catalysed by precorrin-3B synthase: cobG (HU749_004155).
Step 4: Precorrin 3B => Precorrin 4. S-Adenosyl-L-methionine + Precorrin 3B <=> S-Adenosyl-L-homocysteine + Precorrin 4 (R05180, EC 2.1.1.131). Catalysed by cobalt-precorrin 5A hydrolase / cobalt-factor III methyltransferase / precorrin-3B C17-methyltransferase: cobJ.
Step 5: Precorrin 4 => Precorrin 5. S-Adenosyl-L-methionine + Precorrin 4 <=> S-Adenosyl-L-homocysteine + Precorrin 5 (R05181, EC 2.1.1.133). Catalysed by precorrin-4/cobalt-precorrin-4 C11-methyltransferase: cobM.
Step 6: Precorrin 5 => Precorrin 6X. Precorrin 6X + Acetate + S-Adenosyl-L-homocysteine <=> Precorrin 5 + S-Adenosyl-L-methionine + H2O (R05219, EC 2.1.1.152). Catalysed by precorrin-6A synthase: cobF (HU749_011120).
Step 7: Precorrin 6X => Precorrin 6Y. Precorrin 6Y + NADP+ <=> Precorrin 6X + NADPH + H+ (R05150, EC 1.3.1.54). Catalysed by precorrin-6A/cobalt-precorrin-6A reductase: HU749_004140.
Step 8: Precorrin 6Y => Precorrin 8X. 2 S-Adenosyl-L-methionine + Precorrin 6Y <=> 2 S-Adenosyl-L-homocysteine + Precorrin 8X + CO2 (R05149, EC 2.1.1.132). Catalysed by precorrin-6B C5,15-methyltransferase / cobalt-precorrin-6B C5,C15-methyltransferase: cbiE.
Step 9: Precorrin 8X <=> Hydrogenobyrinate (R05177, EC 5.4.99.61). Catalysed by precorrin-8X/cobalt-precorrin-8 methylmutase: HU749_004160.
Step 10: Hydrogenobyrinate => Hydrogenobyrinate a,c diamide. Hydrogenobyrinate + 2 L-Glutamine + 2 ATP + 2 H2O <=> Hydrogenobyrinate a,c diamide + 2 Orthophosphate + 2 L-Glutamate + 2 ADP (R05224, EC 6.3.5.9). Catalysed by cobyrinic acid a,c-diamide synthase: HU749_022440.
Step 11: Hydrogenobyrinate a,c diamide => Cob(II)yrinate a,c diamide. Hydrogenobyrinate a,c diamide + Cobalt ion + ATP + H2O <=> Cob(II)yrinate a,c diamide + Orthophosphate + ADP + H+ (R05227, EC 6.6.1.2). Catalysed by cobaltochelatase CobN: cobN (HU749_011565).

## Heme biosynthesis, plants and bacteria, glutamate => heme (module M00121, partly present)
Step 1: L-Glutamate => L-Glutamyl-tRNA(Glu). tRNA(Glu) + L-Glutamate + ATP <=> L-Glutamyl-tRNA(Glu) + Diphosphate + AMP (R05578, EC 6.1.1.17). Catalysed by glutamyl-tRNA synthetase: gltX (HU749_020315).
Step 2: L-Glutamyl-tRNA(Glu) => (S)-4-Amino-5-oxopentanoate. L-Glutamyl-tRNA(Glu) + NADPH + H+ <=> (S)-4-Amino-5-oxopentanoate + tRNA(Glu) + NADP+ (R04109, EC 1.2.1.70). Catalysed by glutamyl-tRNA reductase: hemA (HU749_025040).
Step 3: (S)-4-Amino-5-oxopentanoate => 5-Aminolevulinate. 5-Aminolevulinate <=> (S)-4-Amino-5-oxopentanoate (R02272, EC 5.4.3.8). Catalysed by glutamate-1-semialdehyde 2,1-aminomutase: hemL (HU749_026080).
Step 4: 5-Aminolevulinate => Porphobilinogen. 2 5-Aminolevulinate <=> Porphobilinogen + 2 H2O (R00036, EC 4.2.1.24). Catalysed by porphobilinogen synthase: hemB (HU749_011205), hemB (HU749_028885).
Step 5: Porphobilinogen => Hydroxymethylbilane. 4 Porphobilinogen + H2O <=> Hydroxymethylbilane + 4 Ammonia (R00084, EC 2.5.1.61). Catalysed by hydroxymethylbilane synthase: hemC (HU749_028985).
Step 6: Hydroxymethylbilane => Uroporphyrinogen III. Reaction R03165. No gene is listed for this step.
Step 7: Uroporphyrinogen III => Coproporphyrinogen III. Uroporphyrinogen III <=> Coproporphyrinogen III + 4 CO2 (R03197, EC 4.1.1.37). Catalysed by uroporphyrinogen decarboxylase: hemE (HU749_003145).
Step 8: Coproporphyrinogen III => Protoporphyrinogen IX. Coproporphyrinogen III + Oxygen <=> Protoporphyrinogen IX + 2 CO2 + 2 H2O (R03220, EC 1.3.3.3). Catalysed by coproporphyrinogen III oxidase: hemF (HU749_001215). Alternatively: Coproporphyrinogen III + 2 S-Adenosyl-L-methionine <=> Protoporphyrinogen IX + 2 CO2 + 2 L-Methionine + 2 5'-Deoxyadenosine (R06895, EC 1.3.98.3). Catalysed by oxygen-independent coproporphyrinogen III oxidase: hemN (HU749_010375), HU749_015290, hemN (HU749_015295).
Step 9: Protoporphyrinogen IX => Protoporphyrin. Protoporphyrinogen IX + 3 Acceptor <=> Protoporphyrin + 3 Reduced acceptor (R12605, EC 1.3.99.-). Catalysed by protoporphyrinogen IX oxidase: hemJ (HU749_027050).
Step 10: Protoporphyrin => Heme. Protoporphyrin + Fe2+ <=> Heme + 2 H+ (R00310, EC 4.98.1.1). Catalysed by protoporphyrin/coproporphyrin ferrochelatase: hemH (HU749_024975).

## Thiamine biosynthesis, prokaryotes, AIR (+ DXP/glycine) => TMP/TPP (module M00895, partly present)
Step 1: Sulfur-carrier protein => Adenylyl-[sulfur-carrier protein]. Reaction R07459. No gene is listed for this step.
Step 2: Adenylyl-[sulfur-carrier protein] => Thiocarboxy-[sulfur-carrier protein]. [Enzyme]-S-sulfanylcysteine + Adenylyl-[sulfur-carrier protein] + Reduced acceptor <=> AMP + Thiocarboxy-[sulfur-carrier protein] + [Enzyme]-cysteine + Acceptor (R07461, EC 2.8.1.4). Catalysed by tRNA uracil 4-sulfurtransferase: thiI (HU749_002805).
Step 3: New starting compound: Glycine => Iminoglycine. Glycine + Oxygen <=> Iminoglycine + Hydrogen peroxide (R07463, EC 1.4.3.19). Catalysed by glycine oxidase: thiO (HU749_025550), HU749_028640.
Step 4: 1-Deoxy-D-xylulose 5-phosphate + Iminoglycine + Thiocarboxy-[sulfur-carrier protein] => 2-[(2R,5Z)-2-Carboxy-4-methylthiazol-5(2H)-ylidene]ethyl phosphate. 1-Deoxy-D-xylulose 5-phosphate + Iminoglycine + Thiocarboxy-[sulfur-carrier protein] <=> 2-[(2R,5Z)-2-Carboxy-4-methylthiazol-5(2H)-ylidene]ethyl phosphate + Sulfur-carrier protein + 2 H2O (R10247, EC 2.8.1.10). Catalysed by thiazole synthase: HU749_028180.
Step 5: 2-[(2R,5Z)-2-Carboxy-4-methylthiazol-5(2H)-ylidene]ethyl phosphate => 2-(2-Carboxy-4-methylthiazol-5-yl)ethyl phosphate. Reaction R09977. No gene is listed for this step.
Step 6: New starting compound: Aminoimidazole ribotide => 4-Amino-2-methyl-5-(phosphooxymethyl)pyrimidine. Aminoimidazole ribotide + S-Adenosyl-L-methionine <=> 4-Amino-2-methyl-5-(phosphooxymethyl)pyrimidine + 5'-Deoxyadenosine + L-Methionine + Formate + CO (R03472, EC 4.1.99.17). Catalysed by phosphomethylpyrimidine synthase: thiC (HU749_003600).
Step 7: 4-Amino-2-methyl-5-(phosphooxymethyl)pyrimidine => 4-Amino-5-hydroxymethyl-2-methylpyrimidine diphosphate. ATP + 4-Amino-2-methyl-5-(phosphooxymethyl)pyrimidine <=> ADP + 4-Amino-5-hydroxymethyl-2-methylpyrimidine diphosphate (R04509, EC 2.7.4.7). Catalysed by hydroxymethylpyrimidine/phosphomethylpyrimidine kinase: HU749_026070.
Step 8: 4-Amino-5-hydroxymethyl-2-methylpyrimidine diphosphate + 2-(2-Carboxy-4-methylthiazol-5-yl)ethyl phosphate => Thiamin monophosphate. 4-Amino-5-hydroxymethyl-2-methylpyrimidine diphosphate + 2-(2-Carboxy-4-methylthiazol-5-yl)ethyl phosphate <=> Thiamin monophosphate + Diphosphate + CO2 (R10712, EC 2.5.1.3). Catalysed by thiamine-phosphate pyrophosphorylase: thiE (HU749_026075).
Step 9: Thiamin monophosphate => Thiamin diphosphate. ATP + Thiamin monophosphate <=> ADP + Thiamin diphosphate (R00617, EC 2.7.4.16). Catalysed by thiamine-monophosphate kinase: thiL (HU749_026580).

## De novo pyrimidine biosynthesis, glutamine (+ PRPP) => UMP (module M00051, partly present)
Step 1: L-Glutamine => Carbamoyl phosphate. 2 ATP + L-Glutamine + HCO3- + H2O <=> 2 ADP + Orthophosphate + L-Glutamate + Carbamoyl phosphate (R00575, EC 6.3.5.5). Catalysed by carbamoyl-phosphate synthase large subunit: carB (HU749_005110); carbamoyl-phosphate synthase small subunit: carA (HU749_005105).
Step 2: Carbamoyl phosphate => N-Carbamoyl-L-aspartate. Carbamoyl phosphate + L-Aspartate <=> Orthophosphate + N-Carbamoyl-L-aspartate (R01397, EC 2.1.3.2). Catalysed by aspartate carbamoyltransferase catalytic subunit: HU749_028100.
Step 3: N-Carbamoyl-L-aspartate => (S)-Dihydroorotate. (S)-Dihydroorotate + H2O <=> N-Carbamoyl-L-aspartate (R01993, EC 3.5.2.3). Catalysed by dihydroorotase: pyrC (HU749_023190), HU749_028105.
Step 4: (S)-Dihydroorotate => Orotate. (S)-Dihydroorotate + Quinone <=> Orotate + Hydroquinone (R01868, EC 1.3.5.2). Catalysed by dihydroorotate dehydrogenase: HU749_010235.
Step 5: Orotate + 5-Phospho-alpha-D-ribose 1-diphosphate => Orotidine 5'-phosphate. Orotidine 5'-phosphate + Diphosphate <=> Orotate + 5-Phospho-alpha-D-ribose 1-diphosphate (R01870, EC 2.4.2.10). Catalysed by orotate phosphoribosyltransferase: pyrE (HU749_000130).
Step 6: Orotidine 5'-phosphate => UMP. Orotidine 5'-phosphate <=> UMP + CO2 (R00965, EC 4.1.1.23). Catalysed by orotidine-5'-phosphate decarboxylase: pyrF (HU749_021655).

## C1-unit interconversion, prokaryotes (module M00140, partly present)
Step 1: Tetrahydrofolate => 5,10-Methylenetetrahydrofolate. 5,10-Methylenetetrahydrofolate + Glycine + H2O <=> Tetrahydrofolate + L-Serine (R00945, EC 2.1.2.1). Catalysed by glycine hydroxymethyltransferase: HU749_020340, HU749_024690, HU749_025730, HU749_027590.
Step 2: 5,10-Methylenetetrahydrofolate <=> 5,10-Methenyltetrahydrofolate. 5,10-Methylenetetrahydrofolate + NADP+ <=> 5,10-Methenyltetrahydrofolate + NADPH (R01220, EC 1.5.1.5). Catalysed by methylenetetrahydrofolate dehydrogenase (NADP+) / methenyltetrahydrofolate cyclohydrolase: folD (HU749_010850), folD (HU749_012775), folD (HU749_012815).
Step 3: 5,10-Methenyltetrahydrofolate <=> 10-Formyltetrahydrofolate. 5,10-Methenyltetrahydrofolate + H2O <=> 10-Formyltetrahydrofolate + H+ (R01655, EC 3.5.4.9). Catalysed by methylenetetrahydrofolate dehydrogenase (NADP+) / methenyltetrahydrofolate cyclohydrolase: folD.
Step 4: 10-Formyltetrahydrofolate => Tetrahydrofolate. Reaction R00943. No gene is listed for this step.

## Further reactions
* 1,4-Dihydroxy-2-naphthoyl-CoA => 1,4-Dihydroxy-2-naphthoate. 1,4-Dihydroxy-2-naphthoyl-CoA + H2O <=> 1,4-Dihydroxy-2-naphthoate + CoA (R07262, EC 3.1.2.28). Catalysed by 1,4-dihydroxy-2-naphthoyl-CoA hydrolase: HU749_021695.
* Demethylmenaquinol => Menaquinol. Demethylmenaquinol + S-Adenosyl-L-methionine <=> Menaquinol + S-Adenosyl-L-homocysteine (R09736, EC 2.1.1.163). Catalysed by demethylmenaquinone methyltransferase / 2-methoxy-6-polyprenyl-1,4-benzoquinol methylase: ubiE.
* Coproporphyrin III => Fe-coproporphyrin III. Fe-coproporphyrin III + 2 H+ <=> Coproporphyrin III + Fe2+ (R11329, EC 4.99.1.9). Catalysed by protoporphyrin/coproporphyrin ferrochelatase: hemH.
* Sirohydrochlorin => Siroheme. Siroheme + 2 H+ <=> Fe2+ + Sirohydrochlorin (R02864, EC 4.99.1.4). Catalysed by uroporphyrin-III C-methyltransferase / precorrin-2 dehydrogenase / sirohydrochlorin ferrochelatase: cysG.
* D-Glucose 1-phosphate => UDP-glucose. UTP + D-Glucose 1-phosphate <=> Diphosphate + UDP-glucose (R00289, EC 2.7.7.9). Catalysed by UTP--glucose-1-phosphate uridylyltransferase: galU (HU749_018310).
* UDP-glucose => UDP-glucuronate. UDP-glucose + H2O + 2 NAD+ <=> UDP-glucuronate + 2 NADH + 2 H+ (R00286, EC 1.1.1.22). Catalysed by UDPglucose 6-dehydrogenase: HU749_015885, HU749_019855.
* L-Gulonate => L-Gulono-1,4-lactone. L-Gulono-1,4-lactone + H2O <=> L-Gulonate (R02933, EC 3.1.1.17). Catalysed by gluconolactonase: HU749_018805.
* 3-Aminopropanal => beta-Alanine. 3-Aminopropanal + NAD+ + H2O <=> beta-Alanine + NADH + H+ (R00904, EC 1.2.1.3). Catalysed by aldehyde dehydrogenase (NAD+): HU749_012075, HU749_013315, HU749_018670, HU749_019385.
* 8-Amino-7-(carboxyamino)nonanoate => Dethiobiotin. 8-Amino-7-(carboxyamino)nonanoate + ATP <=> Dethiobiotin + ADP + Orthophosphate (R12934, EC 6.3.3.3). Catalysed by dethiobiotin synthetase: bioD.
* Siroheme => 12,18-Didecarboxysiroheme. Siroheme <=> 12,18-Didecarboxysiroheme + 2 CO2 (R12000, EC 4.1.1.111). Catalysed by siroheme decarboxylase: HU749_017115, HU749_017120, HU749_017125, HU749_017130.
* Chorismate => 4-Amino-4-deoxychorismate. Chorismate + L-Glutamine <=> 4-Amino-4-deoxychorismate + L-Glutamate (R01716, EC 2.6.1.85). Catalysed by para-aminobenzoate synthetase component I: pabB (HU749_020840); para-aminobenzoate synthetase: pabB (HU749_028620).
* 4-Amino-4-deoxychorismate => 4-Aminobenzoate. 4-Amino-4-deoxychorismate <=> 4-Aminobenzoate + Pyruvate (R05553, EC 4.1.3.38). Catalysed by 4-amino-4-deoxychorismate lyase: pabC (HU749_021330).
* Phylloquinone => Phylloquinol. Phylloquinone + NADH + H+ <=> Phylloquinol + NAD+ (R03816, EC 1.6.5.2). Catalysed by NAD(P)H dehydrogenase (quinone): HU749_016055; NAD(P)H dehydrogenase (quinone): wrbA (HU749_022560).
* Heme => Heme O. Heme + H2O + trans,trans-Farnesyl diphosphate <=> Heme O + Diphosphate (R07411, EC 2.5.1.141). Catalysed by heme o synthase: cyoE (HU749_001330), cyoE (HU749_024560).
* Heme O => Heme A. Heme O + H2O + 2 Acceptor <=> Heme A + 2 Reduced acceptor (R07412, EC 1.17.99.9). Catalysed by heme a synthase: HU749_001335.
* GTP => 7,8-Dihydroneopterin 3'-triphosphate. GTP + H2O <=> 7,8-Dihydroneopterin 3'-triphosphate + Formate (R00424, EC 3.5.4.16). Catalysed by GTP cyclohydrolase IA: folE; GTP cyclohydrolase IB: HU749_000665.
* 7,8-Dihydroneopterin 3'-triphosphate => 6-Pyruvoyltetrahydropterin. 7,8-Dihydroneopterin 3'-triphosphate <=> 6-Pyruvoyltetrahydropterin + Triphosphate (R04286, EC 4.2.3.12). Catalysed by 6-pyruvoyltetrahydropterin/6-carboxytetrahydropterin synthase: queD (HU749_020405).
* 4-Methyl-5-(2-phosphooxyethyl)thiazole + 4-Amino-5-hydroxymethyl-2-methylpyrimidine diphosphate => Thiamin monophosphate. 4-Amino-5-hydroxymethyl-2-methylpyrimidine diphosphate + 4-Methyl-5-(2-phosphooxyethyl)thiazole <=> Diphosphate + Thiamin monophosphate (R03223, EC 2.5.1.3). Catalysed by thiamine-phosphate pyrophosphorylase: thiE.
* Menaquinone => Menaquinol. Menaquinone + H+ + NADH <=> Menaquinol + NAD+ (R02964, EC 1.6.5.2). Catalysed by NAD(P)H dehydrogenase (quinone): HU749_016055; NAD(P)H dehydrogenase (quinone): wrbA.
* NAD+ => NADP+. ATP + NAD+ <=> ADP + NADP+ (R00104, EC 2.7.1.23). Catalysed by NAD+ kinase: HU749_017615.
* Dihydrofolate <=> Folate. Dihydrofolate + NAD+ <=> Folate + NADH + H+ (R02235, EC 1.5.1.3). Catalysed by dihydrofolate reductase: HU749_028315.
* Folate => Tetrahydrofolate. Tetrahydrofolate + 2 NAD+ <=> Folate + 2 NADH + 2 H+ (R00937, EC 1.5.1.3). Catalysed by dihydrofolate reductase: HU749_028315.
* Tetrahydrofolate <=> THF-L-glutamate. ATP + Tetrahydrofolate + L-Glutamate <=> ADP + Orthophosphate + THF-L-glutamate (R00942, EC 6.3.2.17). Catalysed by dihydrofolate synthase / folylpolyglutamate synthase: folC.
* Folate => Tetrahydrofolate. Tetrahydrofolate + 2 NADP+ <=> Folate + 2 NADPH + 2 H+ (R00940, EC 1.5.1.3). Catalysed by dihydrofolate reductase: HU749_028315.
* Dihydrofolate <=> Folate. Dihydrofolate + NADP+ <=> Folate + NADPH + H+ (R02236, EC 1.5.1.3). Catalysed by dihydrofolate reductase: HU749_028315.
* UDP-glucuronate <=> UDP-D-galacturonate (R01385, EC 5.1.3.6). Catalysed by UDP-glucuronate 4-epimerase: HU749_019860.
* 4-Amino-5-hydroxymethyl-2-methylpyrimidine => 4-Amino-2-methyl-5-(phosphooxymethyl)pyrimidine. ATP + 4-Amino-5-hydroxymethyl-2-methylpyrimidine <=> ADP + 4-Amino-2-methyl-5-(phosphooxymethyl)pyrimidine (R03471, EC 2.7.1.49). Catalysed by hydroxymethylpyrimidine/phosphomethylpyrimidine kinase: HU749_026070.
* Enzyme N6-(dihydrolipoyl)lysine <=> Enzyme N6-(lipoyl)lysine. Enzyme N6-(dihydrolipoyl)lysine + NAD+ <=> Enzyme N6-(lipoyl)lysine + NADH + H+ (R07618, EC 1.8.1.4). Catalysed by dihydrolipoyl dehydrogenase: lpdA (HU749_000720), lpdA (HU749_018165), lpdA (HU749_021815).
* Pyridoxal <=> Pyridoxal phosphate. ATP + Pyridoxal <=> ADP + Pyridoxal phosphate (R00174, EC 2.7.1.35). Catalysed by pyridoxine kinase: pdxY (HU749_000630).
* L-Methionine => S-Adenosyl-L-methionine. Orthophosphate + Diphosphate + S-Adenosyl-L-methionine <=> ATP + L-Methionine + H2O (R00177, EC 2.5.1.6). Catalysed by S-adenosylmethionine synthetase: metK (HU749_027875).
* Nicotinamide => Nicotinate. Nicotinamide + H2O <=> Nicotinate + Ammonia (R01268, EC 3.5.1.19). Catalysed by nicotinamidase/pyrazinamidase: pncA (HU749_018220).
* Nicotinate => Nicotinate D-ribonucleotide. Nicotinate D-ribonucleotide + Diphosphate + ADP + Orthophosphate <=> Nicotinate + 5-Phospho-alpha-D-ribose 1-diphosphate + ATP + H2O + H+ (R01724, EC 6.3.4.21). Catalysed by nicotinate phosphoribosyltransferase: pncB (HU749_003900).
* Cob(I)alamin => Cobamide coenzyme. ATP + Cob(I)alamin <=> Triphosphate + Cobamide coenzyme (R01492, EC 2.5.1.17). Catalysed by cob(I)alamin adenosyltransferase: HU749_023520; cob(I)alamin adenosyltransferase: cobO.
* Pyridoxine <=> Pyridoxine phosphate. ATP + Pyridoxine <=> ADP + Pyridoxine phosphate (R01909, EC 2.7.1.35). Catalysed by pyridoxine kinase: pdxY.
* 3-(4-Hydroxyphenyl)pyruvate => Homogentisate. 3-(4-Hydroxyphenyl)pyruvate + Oxygen <=> Homogentisate + CO2 (R02521, EC 1.13.11.27). Catalysed by 4-hydroxyphenylpyruvate dioxygenase: hppD (HU749_018260).
* L-Cysteine => [Enzyme]-S-sulfanylcysteine. [Enzyme]-cysteine + L-Cysteine <=> [Enzyme]-S-sulfanylcysteine + L-Alanine (R07460, EC 2.8.1.7). Catalysed by cysteine desulfurase: HU749_005965, HU749_020730.
* Reduced FMN => Dimethylbenzimidazole. Reduced FMN + Oxygen <=> Dimethylbenzimidazole + D-Erythrose 4-phosphate + H2O (R09083, EC 1.13.11.79). Catalysed by 5,6-dimethylbenzimidazole synthase: bluB (HU749_022435).
* 7,8-Dihydrobiopterin => Tetrahydrobiopterin. Tetrahydrobiopterin + NADP+ <=> 7,8-Dihydrobiopterin + NADPH + H+ (R11765, EC 1.5.1.3). Catalysed by dihydrofolate reductase: HU749_028315.
* THF-polyglutamate <=> THF-polyglutamate. ATP + THF-polyglutamate(n) + L-Glutamate <=> ADP + Orthophosphate + THF-polyglutamate(n+1) (R04241, EC 6.3.2.17). Catalysed by dihydrofolate synthase / folylpolyglutamate synthase: folC.

## Other genes on the map
* HU749_017005: SCP2 sterol-binding domain-containing protein [K24843]

## Modules complete in this genome
* Riboflavin biosynthesis, plants and bacteria, GTP => riboflavin/FMN/FAD (M00125)
* Tetrahydrofolate biosynthesis, GTP => THF (M00126)
* Adenine ribonucleotide biosynthesis, IMP => ADP,ATP (M00049)
* Pyrimidine ribonucleotide biosynthesis, UMP => UDP/UTP,CDP/CTP (M00052)
* NAD biosynthesis, aspartate => quinolinate => NAD (M00115)
* Ubiquinone biosynthesis, prokaryotes, chorismate (+ polyprenyl-PP) => ubiquinol (M00117)
* Glutathione biosynthesis, glutamate => glutathione (M00118)
* Pantothenate biosynthesis, valine/L-aspartate => pantothenate (M00119)
* Coenzyme A biosynthesis, pantothenate => CoA (M00120)
* Cobalamin biosynthesis, cobyrinate a,c-diamide => cobalamin (M00122)
* Biotin biosynthesis, pimeloyl-ACP/CoA => biotin (M00123)
* Pyridoxal phosphate biosynthesis, erythrose-4P => pyridoxal-P (M00124)
* Pimeloyl-ACP biosynthesis, BioC-BioH pathway, malonyl-ACP => pimeloyl-ACP (M00572)
* Lipoic acid biosynthesis, plants and bacteria, octanoyl-ACP => dihydrolipoyl-E2/H (M00881)
* Molybdenum cofactor biosynthesis, GTP => molybdenum cofactor (M00880)
* Ubiquinone biosynthesis, O2-independent, prokaryotes, chorismate (+ polyprenyl-PP) => ubiquinol (M00989)
